Cardiolipin Biosynthesis CL(i-13:0/i-14:0/i-16:0/i-17:0) (SMP0057730, PW058655)

Organism: Homo sapiens
Category: Metabolite Pathway / Disease

Summary
Cardiolipin (CL) is an important component of the inner mitochondrial membrane where it constitutes about 20% of the total lipid composition. It is essential for the optimal function of numerous enzymes that are involved in mitochondrial energy metabolism. (Wikipedia) Cardiolipin biosynthesis occurs mainly in the mitochondria, but there also exists an alternative synthesis route for CDP-diacylglycerol that takes place in the endoplasmic reticulum. This second route may supplement this pathway. All membrane-localized enzymes are coloured dark green in the image. First, dihydroxyacetone phosphate (or glycerone phosphate) from glycolysis is used by the cytosolic enzyme glycerol-3-phosphate dehydrogenase [NAD(+)] to synthesize sn-glycerol 3-phosphate. Second, the mitochondrial outer membrane enzyme glycerol-3-phosphate acyltransferase esterifies an acyl-group to the sn-1 position of sn-glycerol 3-phosphate to form 1-acyl-sn-glycerol 3-phosphate (lysophosphatidic acid or LPA). Third, the enzyme 1-acyl-sn-glycerol-3-phosphate acyltransferase converts LPA into phosphatidic acid (PA or 1,2-diacyl-sn-glycerol 3-phosphate) by esterifying an acyl-group to the sn-2 position of the glycerol backbone. PA is then transferred to the inner mitochondrial membrane to continue cardiolipin synthesis. Fourth, magnesium-dependent phosphatidate cytidylyltransferase catalyzes the conversion of PA into CDP-diacylglycerol. Fifth, CDP-diacylglycerol--glycerol-3-phosphate 3-phosphatidyltransferase synthesizes phosphatidylglycerophosphate (PGP). Sixth, phosphatidylglycerophosphatase and protein-tyrosine phosphatase dephosphorylates PGP to form phosphatidylglycerol (PG). Last, cardiolipin synthase catalyzes the synthesis of cardiolipin by transferring a phosphatidyl group from a second CDP-diacylglycerol to PG. It requires a divalent metal cation cofactor. Newly synthesized cardiolipins undergo remodeling, a process carried out by the enzyme tafazzin. A mutated tafazzin gene disrupts this post-synthetic remodeling and causes Barth syndrome (BTHS), an X-linked human disease (PMID: 16973164). BTHS patients seem to lack acyl specificity and consequently, many potential cardiolipin species can exist (PMID: 16226238).

Proteins
Phosphatidate cytidylyltransferase 2 (CDS2, O95674); Cardiolipin synthase (CRLS1, Q9UJA2); CDP-diacylglycerol--glycerol-3-phosphate 3-phosphatidyltransferase, mitochondrial (PGS1, Q32NB8); Glycerol-3-phosphate acyltransferase 1, mitochondrial (GPAM, Q9HCL2); Glycerol-3-phosphate dehydrogenase [NAD(+)], cytoplasmic (GPD1, P21695); Phosphatidylglycerophosphatase and protein-tyrosine phosphatase 1 (PTPMT1, Q8WUK0); 1-acyl-sn-glycerol-3-phosphate acyltransferase epsilon (AGPAT5, Q9NUQ2)

Metabolites
CDP-DG(i-13:0/i-14:0); CDP-DG(i-16:0/i-17:0); CL(i-13:0/i-14:0/i-16:0/i-17:0); Coenzyme A; Cytidine monophosphate; Cytidine triphosphate; Dihydroxyacetone phosphate; Glycerol 3-phosphate; Hydrogen Ion; Isotetradecanoyl-CoA; Isotridecanoyl-CoA; LPA(i-13:0/0:0); NAD; NADH; PA(i-13:0/i-14:0); PG(i-13:0/i-14:0); PGP(i-13:0/i-14:0); Phosphate; Pyrophosphate; Water

Steps
1. NADH + Dihydroxyacetone phosphate + Hydrogen Ion => NAD + Glycerol 3-phosphate; enzyme: Glycerol-3-phosphate dehydrogenase [NAD(+)], cytoplasmic (GPD1)
2. Isotridecanoyl-CoA + Glycerol 3-phosphate => Coenzyme A + LPA(i-13:0/0:0); enzyme: Glycerol-3-phosphate acyltransferase 1, mitochondrial (GPAM)
3. LPA(i-13:0/0:0) + Isotetradecanoyl-CoA => Coenzyme A + PA(i-13:0/i-14:0); enzyme: 1-acyl-sn-glycerol-3-phosphate acyltransferase epsilon (AGPAT5)
4. Cytidine triphosphate + PA(i-13:0/i-14:0) => CDP-DG(i-13:0/i-14:0) + Pyrophosphate; enzyme: Phosphatidate cytidylyltransferase 2 (CDS2); EC 2.7.7.41
5. CDP-DG(i-13:0/i-14:0) + Glycerol 3-phosphate => Cytidine monophosphate + PGP(i-13:0/i-14:0); enzyme: CDP-diacylglycerol--glycerol-3-phosphate 3-phosphatidyltransferase, mitochondrial (PGS1); EC 2.7.8.5
6. Water + PGP(i-13:0/i-14:0) => Phosphate + PG(i-13:0/i-14:0); enzyme: Phosphatidylglycerophosphatase and protein-tyrosine phosphatase 1 (PTPMT1)
7. CDP-DG(i-16:0/i-17:0) + PG(i-13:0/i-14:0) => Cytidine monophosphate + CL(i-13:0/i-14:0/i-16:0/i-17:0); enzyme: Cardiolipin synthase (CRLS1)

Linked pathways
Glycolysis via Dihydroxyacetone phosphate

References
PMID 16678169, PMID 21173190, PMID 22409430, PMID 18238778, PMID 16460752, PMID 24549054, PMID 7772607, PMID 14702039, PMID 17974005